One subsystem of 54007.0 (lanl/friendlyNets), a genome-scale metabolic model of Anaerococcus octavius: 3 reactions and 4 genes.
The model file names no subsystems; reactions are grouped by the subsystem or pathway that their identifiers have in BiGG, VMH, KEGG or MetaCyc, so a group may be only a fragment of its pathway.

reaction | equation | compartment | EC | gene rule | PMID
L-aspartate 1-carboxy-lyase (beta-alanine-forming) | L-Aspartate + H+ => beta-Alanine + CO2 | cytosol | 4.1.1.11, 4.1.1.15 | WP_101540778.1 | -
3-aminopropanal:NAD+ oxidoreductase | NADH + 2 H+ + beta-Alanine <=> 3-Aminopropanal + H2O + NAD | cytosol | 1.2.1.-, 1.2.1.19, 1.2.1.3 | WP_101540916.1 or WP_101540537.1 | -
(R)-Pantoate:beta-alanine ligase (AMP-forming) | Pantoate + ATP + beta-Alanine => PPi + AMP + 2 H+ + PAN | cytosol | 6.3.2.1 | WP_101540779.1 | -

Genes: WP_101540778.1, WP_101540916.1, WP_101540537.1, WP_101540779.1

Subsystem: beta-Alanine metabolism